Methionine and cysteine metabolism in Rhodococcus erythropolis SK121
Subsystem of AGORA2 Rhodococcus erythropolis SK121, a genome-scale metabolic model of Rhodococcus erythropolis SK121, version 2.01. It holds 19 reactions and 29 genes.

- 5 Methyltetrahydropteroyltri L glutamate + S-Adenosyl-L-homocysteine + H+ ⇌ S-Adenosyl-L-methionine + Tetrahydropteroyltri L glutamate in the cytosol. Methyltransferase (EC 2.1.1.-), encoded by RHOER0001_RS01135 or RHOER0001_RS08810.
- S-Adenosyl-L-homocysteine + H2O ⇌ Adenosine + L-homocysteine in the cytosol. Adenosylhomocysteinase (EC 3.3.1.1), encoded by RHOER0001_RS05000.
- O-Acetyl-L-homoserine + Reduced thioredoxin + thiosulfate(2-) ⇌ Acetate + H+ + L-homocysteine + Sulfite + Oxidized thioredoxin in the cytosol. O-Acetyl-L-homoserine acetate-lyase (EC 2.5.1.49), encoded by RHOER0001_RS05715 or RHOER0001_RS03205 or RHOER0001_RS21880.
- O-Acetyl-L-serine + Reduced thioredoxin + thiosulfate(2-) ⇌ Acetate + L-cysteine + H+ + Sulfite + Oxidized thioredoxin in the cytosol. cysteine synthase (Thiosulfate) (EC 2.5.1.47), encoded by RHOER0001_RS28815.
- L-cysteine + H2O → Hydrogen sulfide + Ammonium + Pyruvate in the cytosol. Cysteine Desulfhydrase (EC 4.4.1.1), encoded by RHOER0001_RS14140 or RHOER0001_RS17010.
- O-Acetyl-L-homoserine + Hydrogen sulfide → Acetate + H+ + L-homocysteine in the cytosol. O-acetylhomoserine (thiol)-lyase (EC 2.5.1.49), encoded by 596309.3.1174.peg or 596309.3.4474.peg or 596309.3.654.peg.
- L-homocysteine + L-serine → L-cystathionine + H2O in the cytosol. Cystathionine Beta-Synthase (EC 4.2.1.22), encoded by 596309.3.2284_7.peg or 596309.3.3497_8.peg or 596309.3.5894_5.peg.
- L-cystathionine + H2O → 2-Oxobutanoate + L-cysteine + Ammonium in the cytosol. Cystathionine G-Lyase (EC 4.4.1.1), encoded by RHOER0001_RS17010 or RHOER0001_RS14140.
- 5-Methyltetrahydrofolate + L-homocysteine → H+ + L-methionine + 5,6,7,8-Tetrahydrofolate in the cytosol. Methionine Synthase (EC 2.1.1.13), encoded by 596309.3.3598.peg or 596309.3.5144.peg or 596309.3.5376.peg.
- ATP + H2O + L-methionine → S-Adenosyl-L-methionine + phosphate + Diphosphate in the cytosol. Methionine Adenosyltransferase (EC 2.5.1.6), encoded by RHOER0001_RS24260.
- L-Methionine Sulfoxide + Reduced thioredoxin ⇌ H2O + L-methionine + Oxidized thioredoxin in the cytosol. L-methionine-S-oxide reductase, reversible (EC 1.8.4.13, 1.8.4.14), encoded by RHOER0001_RS21195 or RHOER0001_RS32120.
- 5 Methyltetrahydropteroyltri L glutamate + L-homocysteine → L-methionine + Tetrahydropteroyltri L glutamate in the cytosol. 5 methyltetrahydropteroyltriglutamate homocysteine S methyltransferase (EC 2.1.1.14), encoded by 596309.3.1825_18.peg or 596309.3.232_18.peg.
- O-Acetyl-L-serine + Hydrogen sulfide → Acetate + L-cysteine + H+ in the cytosol. cysteine synthase (EC 2.5.1.47), encoded by 596309.3.2284_7.peg or 596309.3.3497_8.peg or 596309.3.5894_5.peg.
- Hydrogen sulfide + O-Succinyl-L-homoserine → H+ + L-homocysteine + Succinate in the cytosol. O-succinylhomoserine lyase (H2S), irreversible (EC 4.2.99.9), encoded by RHOER0001_RS03205 or RHOER0001_RS05715 or RHOER0001_RS21880.
- S-Adenosyl-L-homocysteine + H2O ⇌ Adenine + S-Ribosyl-L-homocysteine in the cytosol. S-adenosylhomocysteine nucleosidase reversible (EC 3.2.2.9), encoded by RHOER0001_RS23550 and RHOER0001_RS23550.
- Acetyl-CoA + L-homoserine ⇌ O-Acetyl-L-homoserine + CoA in the cytosol. homoserine O-trans-acetylase (EC 2.3.1.31), encoded by 596309.3.1175.peg.
- Phosphoadenosine phosphosulfate + Reduced thioredoxin → 2 H+ + adenosine 3,5-bismonophosphate(4-) + Sulfite + Oxidized thioredoxin in the cytosol. RE3009C, encoded by RHOER0001_RS22855 and RHOER0001_RS22855.
- Acetyl-CoA + L-serine → O-Acetyl-L-serine + CoA in the cytosol. Serine acetyltransferase (EC 2.3.1.30), encoded by 596309.3.4844_4.peg or 596309.3.5895_1.peg.
- L-serine → Ammonium + Pyruvate in the cytosol. L-Serine Ammonia-Lyase Ec:4.3.1.17, encoded by RHOER0001_RS14570 and RHOER0001_RS14570.

Genes: RHOER0001_RS01135, RHOER0001_RS08810, RHOER0001_RS05000, RHOER0001_RS23550, 596309.3.1174.peg, 596309.3.4474.peg, 596309.3.654.peg, RHOER0001_RS05715, RHOER0001_RS03205, RHOER0001_RS21880, RHOER0001_RS14140, RHOER0001_RS17010, 596309.3.2284_7.peg, 596309.3.3497_8.peg, 596309.3.5894_5.peg, RHOER0001_RS28815, 596309.3.1175.peg, RHOER0001_RS24260, 596309.3.3598.peg, 596309.3.5144.peg, 596309.3.5376.peg, RHOER0001_RS21195, RHOER0001_RS32120, 596309.3.1825_18.peg, 596309.3.232_18.peg, RHOER0001_RS22855, 596309.3.4844_4.peg, 596309.3.5895_1.peg, RHOER0001_RS14570